One subsystem of 2702.185 (emmamglass/bacterialvaginosis_interactions), a genome-scale metabolic model of Gardnerella vaginalis: 3 reactions and 2 genes.
The model file names no subsystems; reactions are grouped by the subsystem or pathway that their identifiers have in BiGG, VMH, KEGG or MetaCyc, so a group may be only a fragment of its pathway.
Identifiers like gvh:HMPREF9231_0704 are KEGG genes, often of other species, which seem to stand in for this genome's matching genes.

- 4-(Phosphonooxy)-threonine + H2O → 4-Hydroxy-L-threonine + Phosphate in the cytosol. O-Phospho-4-hydroxy-L-threonine phospho-lyase (adding water) (EC 4.2.3.1), encoded by gvh:HMPREF9231_0704.
- Pyridoxol + NADP ⇌ Pyridoxal + NADPH + H+ in the cytosol. PYRIDOXINE-4-DEHYDROGENASE-RXN (EC 1.1.1.65), encoded by gvg:HMPREF0421_20336.
- ATP + Pyridoxal ⇌ Pyridoxal phosphate + ADP + H+ in the cytosol. ATP:pyridoxal 5'-phosphotransferase (EC 2.7.1.35), no gene assigned.

Subsystem: Vitamin B6 metabolism